AGORA2 Clostridium botulinum CDC66177: Citric acid cycle
Organism: Clostridium botulinum CDC66177
13 reactions and 10 genes.

1. aconitase (half-reaction A, Citrate hydro-lyase), EC 4.2.1.3
   Citrate <-> cis-Aconitate + H2O  (cytosol)
   Genes: unknown gene and (B710_RS0111510 or WP_017353427.1)

2. aconitase (half-reaction B, Isocitrate hydro-lyase), EC 4.2.1.3
   cis-Aconitate + H2O <-> Isocitrate  (cytosol)
   Genes: unknown gene and (WP_017353427.1 or B710_RS0111510)

3. Isocitrate Dehydrogenase (NADP), EC 1.1.1.42
   Isocitrate + NADP+ -> 2-Oxoglutarate + CO2 + NADPH  (cytosol)
   Genes: 1221327.3.2018_7.peg

4. 2-oxoglutarate dehydrogenase, EC 1.2.4.2
   2-Oxoglutarate + H+ + Thiamine diphosphate -> 3-Carboxy-1-hydroxypropyl-ThPP + CO2  (cytosol)
   Genes: 1221327.3.159_13.peg

5. 3-Carboxy-1-hydroxypropyl-ThPP:lipoamide, EC 1.2.4.2
   3-Carboxy-1-hydroxypropyl-ThPP + lipoamide <-> S-Succinyldihydrolipoamide + Thiamine diphosphate  (cytosol)
   Genes: 1221327.3.159_13.peg

6. fumarate reductase, EC 1.3.99.1
   Fumarate + Menaquinol 8 -> Menaquinone 8 + Succinate  (cytosol)

7. fumarate reductase, EC 1.3.99.1
   2-Demethylmenaquinol 8 + Fumarate -> 2-Demethylmenaquinone 8 + Succinate  (cytosol)

8. fumarate reductase, EC 1.3.99.1
   Fumarate + Ubiquinol-8 -> Ubiquinone-8 + Succinate  (cytosol)

9. Fumarase, EC 4.2.1.2
   Fumarate + H2O <-> L-malate  (cytosol)
   Genes: 1221327.3.2876.peg

10. Oxaloacetate synthase, reversible, EC 2.3.3.1, 2.3.3.3, 4.1.3.7
   Citrate + CoA + H+ <-> Acetyl-CoA + H2O + Oxaloacetate  (cytosol)
   Genes: WP_017354183.1 or B710_RS0117990

11. ITP oxaloacetate carboxy lyase adding ITP phosphoenolpyruvate forming, irreversible
   ITP(3-) + Oxaloacetate -> CO2 + IDP(3-) + Phosphoenolpyruvate  (cytosol)
   Genes: B710_RS0107480 or WP_017352897.1

12. phosphoenolpyruvate carboxykinase, EC 4.1.1.49
   ATP + Oxaloacetate -> ADP + CO2 + Phosphoenolpyruvate  (cytosol)
   Genes: 1221327.3.369_20.peg

13. succinyl-CoA:enzyme N6-(dihydrolipoyl)lysine S-succinyltransferase, irreversible
   dihydrolipoamide + Succinyl-CoA -> S-Succinyldihydrolipoamide + CoA  (cytosol)
   Genes: 1221327.3.159_13.peg

Genes: 1221327.3.159_13.peg, B710_RS0111510, WP_017353427.1, 1221327.3.2876.peg, 1221327.3.2018_7.peg, B710_RS0107480, WP_017352897.1, WP_017354183.1, B710_RS0117990, 1221327.3.369_20.peg